Purine synthesis in Lachnoclostridium nov ERR1204033
Subsystem of AGORA2 Lachnoclostridium nov ERR1204033, a genome-scale metabolic model of Lachnoclostridium nov ERR1204033, version 2.01. It holds 11 reactions and 10 genes.
Reactions are grouped by the subsystem they have in other AGORA2 strains.

1. adenylsuccinate lyase (ADSL1r), EC 4.3.2.2
   N6-(1,2-Dicarboxyethyl)-AMP <=> AMP + Fumarate  (cytoplasm)
   Genes: ERR1204033.contigs.RAST.CDS.2924

2. adenylosuccinate lyase (ADSL2r), EC 4.3.2.2
   (S)-2-[5-Amino-1-(5-phospho-D-ribosyl)imidazole-4-carboxamido]succinate <=> 5-Amino-1-(5-Phospho-D-ribosyl)imidazole-4-carboxamide + Fumarate  (cytoplasm)
   Genes: ERR1204033.contigs.RAST.CDS.2924

3. Phosphoribosylaminoimidazolecarboxamide Formyltransferase (AICART), EC 2.1.2.3
   10-Formyltetrahydrofolate + 5-Amino-1-(5-Phospho-D-ribosyl)imidazole-4-carboxamide <=> 5-Formamido-1-(5-phospho-D-ribosyl)imidazole-4-carboxamide + 5,6,7,8-Tetrahydrofolate  (cytoplasm)
   Genes: ERR1204033.contigs.RAST.CDS.995 and ERR1204033.contigs.RAST.CDS.995

4. IMP Cyclohydrolase (IMPC), EC 2.1.2.3, 3.5.4.10
   H2O + IMP <=> 5-Formamido-1-(5-phospho-D-ribosyl)imidazole-4-carboxamide  (cytoplasm)
   Genes: ERR1204033.contigs.RAST.CDS.995 and ERR1204033.contigs.RAST.CDS.995

5. Glutamine Phosphoribosyldiphosphate Amidotransferase (GLUPRT), EC 2.4.2.14
   L-glutamine + H2O + 5-Phospho-alpha-D-ribose 1-diphosphate => L-glutamate + Diphosphate + 5-Phospho-beta-D-ribosylamine  (cytoplasm)
   Genes: ERR1204033.contigs.RAST.CDS.2923 or ERR1204033.contigs.RAST.CDS.3448

6. phosphoribosylglycinamide synthetase (PRAGS), EC 6.3.4.13
   ATP + Glycine + 5-Phospho-beta-D-ribosylamine => ADP + N1-(5-Phospho-D-ribosyl)glycinamide + H+ + phosphate  (cytoplasm)
   Genes: ERR1204033.contigs.RAST.CDS.1067

7. phosphoribosylglycinamide formyltransferase, irreversible (GARFTi), EC 2.1.2.2
   10-Formyltetrahydrofolate + N1-(5-Phospho-D-ribosyl)glycinamide => N2-Formyl-N1-(5-phospho-D-ribosyl)glycinamide + H+ + 5,6,7,8-Tetrahydrofolate  (cytoplasm)
   Genes: ERR1204033.contigs.RAST.CDS.1066

8. Phosphoribosylformylglycinamidine Synthase (PRFGS), EC 6.3.5.3
   ATP + N2-Formyl-N1-(5-phospho-D-ribosyl)glycinamide + L-glutamine + H2O => ADP + 2-(Formamido)-N1-(5-phospho-D-ribosyl)acetamidine + L-glutamate + H+ + phosphate  (cytoplasm)
   Genes: unknown gene and ERR1204033.contigs.RAST.CDS.2704 and ERR1204033.contigs.RAST.CDS.2704

9. phosphoribosylaminoimidazole synthase (PRAIS), EC 6.3.3.1
   ATP + 2-(Formamido)-N1-(5-phospho-D-ribosyl)acetamidine => ADP + 5-amino-1-(5-phospho-D-ribosyl)imidazole + 2 H+ + phosphate  (cytoplasm)
   Genes: ERR1204033.contigs.RAST.CDS.1065

10. Phosphoribosylaminoimidazole carboxylase (AIRC4), EC 4.1.1.21
   5-amino-1-(5-phospho-D-ribosyl)imidazole + ATP + Bicarbonate => 5-amino-1-(5-phospho-D-ribosyl)imidazole-4-carboxylate + ADP + H+ + phosphate  (cytoplasm)
   Genes: unknown gene and ERR1204033.contigs.RAST.CDS.1064

11. phosphoribosylaminoimidazolesuccinocarboxamide synthase (PRASCSi), EC 6.3.2.6
   5-amino-1-(5-phospho-D-ribosyl)imidazole-4-carboxylate + L-aspartate + ATP => (S)-2-[5-Amino-1-(5-phospho-D-ribosyl)imidazole-4-carboxamido]succinate + ADP + H+ + phosphate  (cytoplasm)
   Genes: ERR1204033.contigs.RAST.CDS.2922